Histidine metabolism in Enterococcus faecalis ATCC 27959
Subsystem of AGORA2 Enterococcus faecalis ATCC 27959, a genome-scale metabolic model of Enterococcus faecalis ATCC 27959, version 2.01. It holds 4 reactions and 4 genes.

- N-Formimidoyl-L-glutamate + H2O + H+ → Formamide + L-glutamate in the cytosol. formimidoylglutamase (EC 3.5.3.8), encoded by UOA_RS10140. MetaNetX MNXR33152.
- L-histidine → Ammonium + Urocanate in the cytosol. Histidase (EC 4.3.1.3), encoded by WP_002382341.1. MetaNetX MNXR83116.
- H2O + imidazole-4-acetaldehyde + NAD+ → 2 H+ + imidazol-4-ylacetate + NADH in the cytosol. Imidazole Acetaldeyde Dehydrogenase (EC 1.2.1.3), encoded by WP_002361555.1. Rhea 31062; KEGG R04065; MetaNetX MNXR95745.
- H2O + N-Formyl-L-aspartate ⇌ L-aspartate + Formate in the cytosol. N-Formyl-L-aspartate amidohydrolase, encoded by UOA_RS15850.